# Citrate cycle (TCA cycle) - Flavobacterium psychrophilum v4-33
KEGG pathway fpk00020
Organism: Flavobacterium psychrophilum v4-33 (Prokaryotes > Bacteria > Bacteroidota > Flavobacterium)
Derived from the reference map by orthology, which does not show that the pathway is active here.
Class: Metabolism > Carbohydrate metabolism

The citrate cycle (TCA cycle, Krebs cycle) is an important aerobic pathway for the final steps of the oxidation of carbohydrates and fatty acids. The cycle starts with acetyl-CoA, the activated form of acetate, derived from glycolysis and pyruvate oxidation for carbohydrates and from beta oxidation of fatty acids. The two-carbon acetyl group in acetyl-CoA is transferred to the four-carbon compound of oxaloacetate to form the six-carbon compound of citrate. In a series of reactions two carbons in citrate are oxidized to CO2 and the reaction pathway supplies NADH for use in the oxidative phosphorylation and other metabolic processes. The pathway also supplies important precursor metabolites including 2-oxoglutarate. At the end of the cycle the remaining four-carbon part is transformed back to oxaloacetate. According to the genome sequence data, many organisms seem to lack genes for the full cycle, but contain genes for specific segments.

[Citrate cycle (TCA cycle, Krebs cycle) (module M00009, complete in this genome)]
Step 1: Acetyl-CoA + Oxaloacetate <=> Citrate. Citrate + CoA <=> Acetyl-CoA + H2O + Oxaloacetate (R00351, EC 2.3.3.1). Catalysed by citrate synthase: gltA (IA06_06215).
Step 2: Citrate <=> Isocitrate. Citrate <=> cis-Aconitate + H2O (R01325, EC 4.2.1.3). Catalysed by aconitate hydratase: IA06_05490. Then: Isocitrate <=> cis-Aconitate + H2O (R01900, EC 4.2.1.3). Catalysed by aconitate hydratase: IA06_05490. Alternatively: Citrate <=> Isocitrate (R01324, EC 4.2.1.3). Catalysed by aconitate hydratase: IA06_05490.
Step 3: Isocitrate => 2-Oxoglutarate. Isocitrate + NADP+ <=> Oxalosuccinate + NADPH + H+ (R01899, EC 1.1.1.42). Catalysed by isocitrate dehydrogenase: IA06_09070. Then: Oxalosuccinate <=> 2-Oxoglutarate + CO2 (R00268, EC 1.1.1.42). Catalysed by isocitrate dehydrogenase: IA06_09070. Alternatively: Isocitrate + NADP+ <=> 2-Oxoglutarate + CO2 + NADPH + H+ (R00267, EC 1.1.1.42). Catalysed by isocitrate dehydrogenase: IA06_09070.
Step 4: 2-Oxoglutarate + Enzyme N6-(lipoyl)lysine => [Dihydrolipoyllysine-residue succinyltransferase] S-succinyldihydrolipoyllysine. 2-Oxoglutarate + Thiamin diphosphate <=> 3-Carboxy-1-hydroxypropyl-ThPP + CO2 (R00621, EC 1.2.4.2). Catalysed by 2-oxoglutarate dehydrogenase E1 component: IA06_11905. Then: 3-Carboxy-1-hydroxypropyl-ThPP + Enzyme N6-(lipoyl)lysine <=> [Dihydrolipoyllysine-residue succinyltransferase] S-succinyldihydrolipoyllysine + Thiamin diphosphate (R03316, EC 1.2.4.2). Catalysed by 2-oxoglutarate dehydrogenase E1 component: IA06_11905. Alternatively: 2-Oxoglutarate + Enzyme N6-(lipoyl)lysine <=> [Dihydrolipoyllysine-residue succinyltransferase] S-succinyldihydrolipoyllysine + CO2 (R01700, EC 1.2.4.2). Catalysed by 2-oxoglutarate dehydrogenase E1 component: IA06_11905.
Step 5: [Dihydrolipoyllysine-residue succinyltransferase] S-succinyldihydrolipoyllysine <=> Succinyl-CoA + Enzyme N6-(dihydrolipoyl)lysine. Succinyl-CoA + Enzyme N6-(dihydrolipoyl)lysine <=> CoA + [Dihydrolipoyllysine-residue succinyltransferase] S-succinyldihydrolipoyllysine (R02570, EC 2.3.1.61). Catalysed by 2-oxoglutarate dehydrogenase E2 component (dihydrolipoamide succinyltransferase): IA06_02915, IA06_11910.
Step 6: Enzyme N6-(dihydrolipoyl)lysine <=> Enzyme N6-(lipoyl)lysine. Enzyme N6-(dihydrolipoyl)lysine + NAD+ <=> Enzyme N6-(lipoyl)lysine + NADH + H+ (R07618, EC 1.8.1.4). Catalysed by dihydrolipoyl dehydrogenase: IA06_03485, IA06_08355.
Step 7: Succinyl-CoA <=> Succinate. ATP + Succinate + CoA <=> ADP + Orthophosphate + Succinyl-CoA (R00405, EC 6.2.1.5). Catalysed by succinyl-CoA synthetase alpha subunit: IA06_04515; succinyl-CoA synthetase beta subunit: sucC (IA06_04200).
Step 8: Succinate <=> Fumarate. Quinone + Succinate <=> Hydroquinone + Fumarate (R02164, EC 1.3.5.1). Catalysed by succinate dehydrogenase flavoprotein subunit: sdhA (IA06_00410); succinate dehydrogenase iron-sulfur subunit: IA06_00420; succinate dehydrogenase cytochrome b subunit: IA06_00405.
Step 9: Fumarate <=> (S)-Malate. (S)-Malate <=> Fumarate + H2O (R01082, EC 4.2.1.2). Catalysed by fumarate hydratase, class II: fumC (IA06_07690).
Step 10: (S)-Malate => Oxaloacetate. (S)-Malate + NAD+ <=> Oxaloacetate + NADH + H+ (R00342, EC 1.1.1.37). Catalysed by malate dehydrogenase: IA06_02590. Alternatively: (S)-Malate + Quinone <=> Oxaloacetate + Hydroquinone (R00361, EC 1.1.5.4). Catalysed by malate dehydrogenase (quinone): IA06_08440.

[Pyruvate oxidation, pyruvate => acetyl-CoA (module M00307, complete in this genome)]
Step 1: Pyruvate + Thiamin diphosphate => 2-(alpha-Hydroxyethyl)thiamine diphosphate. Pyruvate + Thiamin diphosphate <=> 2-(alpha-Hydroxyethyl)thiamine diphosphate + CO2 (R00014, EC 1.2.4.1). Catalysed by pyruvate dehydrogenase E1 component subunit alpha: IA06_06605; pyruvate dehydrogenase E1 component subunit beta: IA06_01620.
Step 2: 2-(alpha-Hydroxyethyl)thiamine diphosphate + Enzyme N6-(lipoyl)lysine <=> [Dihydrolipoyllysine-residue acetyltransferase] S-acetyldihydrolipoyllysine + Thiamin diphosphate (R03270, EC 1.2.4.1). Catalysed by pyruvate dehydrogenase E1 component subunit alpha: IA06_06605; pyruvate dehydrogenase E1 component subunit beta: IA06_01620.
Step 3: [Dihydrolipoyllysine-residue acetyltransferase] S-acetyldihydrolipoyllysine <=> Acetyl-CoA + Enzyme N6-(dihydrolipoyl)lysine. Acetyl-CoA + Enzyme N6-(dihydrolipoyl)lysine <=> CoA + [Dihydrolipoyllysine-residue acetyltransferase] S-acetyldihydrolipoyllysine (R02569, EC 2.3.1.12). Catalysed by pyruvate dehydrogenase E2 component (dihydrolipoyllysine-residue acetyltransferase): IA06_06600.
  Alternative to steps 1-3: Pyruvate => Acetyl-CoA. Pyruvate + CoA + NAD+ <=> Acetyl-CoA + CO2 + NADH + H+ (R00209, EC 1.2.1.104). Catalysed by pyruvate dehydrogenase E1 component subunit alpha: IA06_06605; pyruvate dehydrogenase E1 component subunit beta: IA06_01620; dihydrolipoyl dehydrogenase: IA06_03485, IA06_08355; pyruvate dehydrogenase E2 component (dihydrolipoyllysine-residue acetyltransferase): IA06_06600.
Step 4: Enzyme N6-(dihydrolipoyl)lysine <=> Enzyme N6-(lipoyl)lysine. Reaction R07618 (IA06_03485, IA06_08355), as in step 6 of module M00009.

[Further reactions]
  Oxaloacetate => Phosphoenolpyruvate. ATP + Oxaloacetate <=> ADP + Phosphoenolpyruvate + CO2 (R00341, EC 4.1.1.49). Catalysed by phosphoenolpyruvate carboxykinase (ATP): IA06_11740.

[Compounds on the reference map, across all species]
Pyruvate; Acetyl-CoA; 2-Oxoglutarate; Oxaloacetate; Succinate; Thiamin diphosphate; Phosphoenolpyruvate; Succinyl-CoA; Fumarate; (S)-Malate; Citrate; Isocitrate; cis-Aconitate; 2-(alpha-Hydroxyethyl)thiamine diphosphate; Oxalosuccinate; 3-Carboxy-1-hydroxypropyl-ThPP; Enzyme N6-(lipoyl)lysine; Enzyme N6-(dihydrolipoyl)lysine; [Dihydrolipoyllysine-residue succinyltransferase] S-succinyldihydrolipoyllysine; [Dihydrolipoyllysine-residue acetyltransferase] S-acetyldihydrolipoyllysine

[Modules complete in this genome]
  Citrate cycle, first carbon oxidation, oxaloacetate => 2-oxoglutarate (M00010)
  Citrate cycle, second carbon oxidation, 2-oxoglutarate => oxaloacetate (M00011)
  Gluconeogenesis, oxaloacetate => fructose-6P (M00003)
  Citrate cycle (TCA cycle, Krebs cycle) (M00009)
  Pyruvate oxidation, pyruvate => acetyl-CoA (M00307)

[Related pathways]
  Glycolysis / Gluconeogenesis; Ascorbate and aldarate metabolism; Fatty acid biosynthesis; Fatty acid degradation; Oxidative phosphorylation; Arginine biosynthesis; Alanine, aspartate and glutamate metabolism; Valine, leucine and isoleucine degradation; Tyrosine metabolism; D-Amino acid metabolism; Glyoxylate and dicarboxylate metabolism
